A KEGG organism pathway
Organism: Streptomyces argyrophylli (Prokaryotes > Bacteria > Actinomycetota > Streptomyces)
Genes are placed on KEGG's reference pathway by orthology. The organism may not use every step.

Reaction sequence 1
1. Pyruvate => (S)-2-Acetolactate. (S)-2-Acetolactate + CO2 <=> 2 Pyruvate (R00226, EC 2.2.1.6). Catalysed by acetolactate synthase I/II/III large subunit: HKX69_10120, HKX69_21935; acetolactate synthase I/III small subunit: ilvN (HKX69_10115).
2. (S)-2-Acetolactate <=> 3-Hydroxy-3-methyl-2-oxobutanoic acid (R05071, EC 1.1.1.86). Catalysed by ketol-acid reductoisomerase: ilvC (HKX69_10110).
3. 3-Hydroxy-3-methyl-2-oxobutanoic acid => (R)-2,3-Dihydroxy-3-methylbutanoate. (R)-2,3-Dihydroxy-3-methylbutanoate + NADP+ <=> 3-Hydroxy-3-methyl-2-oxobutanoic acid + NADPH + H+ (R04440, EC 1.1.1.86). Catalysed by ketol-acid reductoisomerase: ilvC.
Alternative to steps 2-3: (S)-2-Acetolactate => (R)-2,3-Dihydroxy-3-methylbutanoate. (R)-2,3-Dihydroxy-3-methylbutanoate + NADP+ <=> (S)-2-Acetolactate + NADPH + H+ (R04439, EC 1.1.1.86). Catalysed by ketol-acid reductoisomerase: ilvC.
4. (R)-2,3-Dihydroxy-3-methylbutanoate => 3-Methyl-2-oxobutanoic acid. (R)-2,3-Dihydroxy-3-methylbutanoate <=> 3-Methyl-2-oxobutanoic acid + H2O (R04441, EC 4.2.1.9). Catalysed by dihydroxy-acid dehydratase: ilvD (HKX69_15110).
5. 3-Methyl-2-oxobutanoic acid <=> L-Valine. L-Valine + 2-Oxoglutarate <=> 3-Methyl-2-oxobutanoic acid + L-Glutamate (R01214, EC 2.6.1.42). Catalysed by branched-chain amino acid aminotransferase: HKX69_10060, HKX69_28535.
6. New starting compound: 2-Oxobutanoate => (S)-2-Aceto-2-hydroxybutanoate. Pyruvate + 2-Oxobutanoate <=> (S)-2-Aceto-2-hydroxybutanoate + CO2 (R08648, EC 2.2.1.6). Catalysed by acetolactate synthase I/II/III large subunit: HKX69_10120, HKX69_21935; acetolactate synthase I/III small subunit: ilvN.
7. (S)-2-Aceto-2-hydroxybutanoate <=> (R)-3-Hydroxy-3-methyl-2-oxopentanoate (R05069, EC 1.1.1.86). Catalysed by ketol-acid reductoisomerase: ilvC.
8. (R)-3-Hydroxy-3-methyl-2-oxopentanoate => (R)-2,3-Dihydroxy-3-methylpentanoate. (R)-2,3-Dihydroxy-3-methylpentanoate + NADP+ <=> (R)-3-Hydroxy-3-methyl-2-oxopentanoate + NADPH + H+ (R05068, EC 1.1.1.86). Catalysed by ketol-acid reductoisomerase: ilvC.
9. (R)-2,3-Dihydroxy-3-methylpentanoate => (S)-3-Methyl-2-oxopentanoic acid. (R)-2,3-Dihydroxy-3-methylpentanoate <=> (S)-3-Methyl-2-oxopentanoic acid + H2O (R05070, EC 4.2.1.9). Catalysed by dihydroxy-acid dehydratase: ilvD.
10. (S)-3-Methyl-2-oxopentanoic acid <=> L-Isoleucine. L-Isoleucine + 2-Oxoglutarate <=> (S)-3-Methyl-2-oxopentanoic acid + L-Glutamate (R02199, EC 2.6.1.42). Catalysed by branched-chain amino acid aminotransferase: HKX69_10060, HKX69_28535.

Reaction sequence 2
1. Oxaloacetate + Acetyl-CoA => Citrate. Citrate + CoA <=> Acetyl-CoA + H2O + Oxaloacetate (R00351, EC 2.3.3.1). Catalysed by citrate synthase: HKX69_08490, HKX69_08495, HKX69_19425, HKX69_22085.
2. Citrate => Isocitrate. Citrate <=> cis-Aconitate + H2O (R01325, EC 4.2.1.3). Catalysed by aconitate hydratase A / 2-methylisocitrate dehydratase: acnA (HKX69_07725). Then: Isocitrate <=> cis-Aconitate + H2O (R01900, EC 4.2.1.3). Catalysed by aconitate hydratase A / 2-methylisocitrate dehydratase: acnA. Alternatively: Citrate <=> Isocitrate (R01324, EC 4.2.1.3). Catalysed by aconitate hydratase A / 2-methylisocitrate dehydratase: acnA.
3. Isocitrate => 2-Oxoglutarate. Isocitrate + NADP+ <=> Oxalosuccinate + NADPH + H+ (R01899, EC 1.1.1.42). Catalysed by isocitrate dehydrogenase: HKX69_03935. Then: Oxalosuccinate <=> 2-Oxoglutarate + CO2 (R00268, EC 1.1.1.42). Catalysed by isocitrate dehydrogenase: HKX69_03935. Alternatively: Isocitrate + NADP+ <=> 2-Oxoglutarate + CO2 + NADPH + H+ (R00267, EC 1.1.1.42). Catalysed by isocitrate dehydrogenase: HKX69_03935.

Reaction sequence 3
1. L-Glutamate => N-Acetyl-L-glutamate. Acetyl-CoA + L-Glutamate <=> CoA + N-Acetyl-L-glutamate (R00259, EC 2.3.1.1). Catalysed by amino-acid N-acetyltransferase: HKX69_15235; glutamate N-acetyltransferase / amino-acid N-acetyltransferase: argJ (HKX69_28300).
2. N-Acetyl-L-glutamate => N-Acetyl-L-glutamate 5-phosphate. ATP + N-Acetyl-L-glutamate <=> ADP + N-Acetyl-L-glutamate 5-phosphate (R02649, EC 2.7.2.8). Catalysed by acetylglutamate kinase: argB (HKX69_28305).
3. N-Acetyl-L-glutamate 5-phosphate => N-Acetyl-L-glutamate 5-semialdehyde. N-Acetyl-L-glutamate 5-semialdehyde + Orthophosphate + NADP+ <=> N-Acetyl-L-glutamate 5-phosphate + NADPH + H+ (R03443, EC 1.2.1.38). Catalysed by N-acetyl-gamma-glutamyl-phosphate reductase: HKX69_28295.
4. N-Acetyl-L-glutamate 5-semialdehyde => N-Acetylornithine. N-Acetylornithine + 2-Oxoglutarate <=> N-Acetyl-L-glutamate 5-semialdehyde + L-Glutamate (R02283, EC 2.6.1.11). Catalysed by acetylornithine/N-succinyldiaminopimelate aminotransferase: HKX69_28310.
5. N-Acetylornithine => L-Ornithine. N-Acetylornithine + L-Glutamate <=> L-Ornithine + N-Acetyl-L-glutamate (R02282, EC 2.3.1.35). Catalysed by glutamate N-acetyltransferase / amino-acid N-acetyltransferase: argJ.

Reaction sequence 4
1. 3-Methyl-2-oxobutanoic acid + Acetyl-CoA => alpha-Isopropylmalate. alpha-Isopropylmalate + CoA <=> Acetyl-CoA + 3-Methyl-2-oxobutanoic acid + H2O (R01213, EC 2.3.3.13). Catalysed by 2-isopropylmalate synthase: HKX69_10030, leuA (HKX69_23440).
2. alpha-Isopropylmalate => (2R,3S)-3-Isopropylmalate. alpha-Isopropylmalate <=> 2-Isopropylmaleate + H2O (R03968, EC 4.2.1.33). Catalysed by 3-isopropylmalate/(R)-2-methylmalate dehydratase large subunit: leuC (HKX69_09835); 3-isopropylmalate/(R)-2-methylmalate dehydratase small subunit: leuD (HKX69_09830). Then: (2R,3S)-3-Isopropylmalate <=> 2-Isopropylmaleate + H2O (R04001, EC 4.2.1.33). Catalysed by 3-isopropylmalate/(R)-2-methylmalate dehydratase large subunit: leuC; 3-isopropylmalate/(R)-2-methylmalate dehydratase small subunit: leuD.
3. (2R,3S)-3-Isopropylmalate => 4-Methyl-2-oxopentanoate. (2R,3S)-3-Isopropylmalate + NAD+ <=> (2S)-2-Isopropyl-3-oxosuccinate + NADH + H+ (R04426, EC 1.1.1.85). Catalysed by 3-isopropylmalate dehydrogenase: HKX69_10065. Then: 4-Methyl-2-oxopentanoate + CO2 <=> (2S)-2-Isopropyl-3-oxosuccinate (R01652). Non-enzymatic.

Reaction sequence 5
1. L-Aspartate => 4-Phospho-L-aspartate. ATP + L-Aspartate <=> ADP + 4-Phospho-L-aspartate (R00480, EC 2.7.2.4). Catalysed by aspartate kinase: HKX69_16085.
2. 4-Phospho-L-aspartate => L-Aspartate 4-semialdehyde. L-Aspartate 4-semialdehyde + Orthophosphate + NADP+ <=> 4-Phospho-L-aspartate + NADPH + H+ (R02291, EC 1.2.1.11). Catalysed by aspartate-semialdehyde dehydrogenase: HKX69_16080, HKX69_22755.
3. L-Aspartate 4-semialdehyde => L-2,4-Diaminobutanoate. L-Glutamate + L-Aspartate 4-semialdehyde <=> 2-Oxoglutarate + L-2,4-Diaminobutanoate (R06977, EC 2.6.1.76). Catalysed by diaminobutyrate-2-oxoglutarate transaminase: HKX69_08690, ectB (HKX69_26730).
4. L-2,4-Diaminobutanoate => N(gamma)-Acetyldiaminobutyrate. L-2,4-Diaminobutanoate + Acetyl-CoA <=> N(gamma)-Acetyldiaminobutyrate + CoA (R06978, EC 2.3.1.178). Catalysed by L-2,4-diaminobutyric acid acetyltransferase: ectA (HKX69_26735).
5. N(gamma)-Acetyldiaminobutyrate => Ectoine. N(gamma)-Acetyldiaminobutyrate <=> H2O + Ectoine (R06979, EC 4.2.1.108). Catalysed by L-ectoine synthase: HKX69_26725.

Reaction sequence 6 (genes listed for only part of it)
1. Pyruvate => (R)-2-Methylmalate. Reaction R07399. No gene is listed for this step.
2. (R)-2-Methylmalate => 2-Methylmaleate. (R)-2-Methylmalate <=> 2-Methylmaleate + H2O (R03896, EC 4.2.1.35). Catalysed by 3-isopropylmalate/(R)-2-methylmalate dehydratase large subunit: leuC; 3-isopropylmalate/(R)-2-methylmalate dehydratase small subunit: leuD.
3. 2-Methylmaleate => D-erythro-3-Methylmalate. 2-Methylmaleate + H2O <=> D-erythro-3-Methylmalate (R03898, EC 4.2.1.35). Catalysed by 3-isopropylmalate/(R)-2-methylmalate dehydratase large subunit: leuC; 3-isopropylmalate/(R)-2-methylmalate dehydratase small subunit: leuD.
4. D-erythro-3-Methylmalate => 2-Oxobutanoate. 2-Oxobutanoate + CO2 + NADH + H+ <=> D-erythro-3-Methylmalate + NAD+ (R00994, EC 1.1.1.85). Catalysed by 3-isopropylmalate dehydrogenase: HKX69_10065.

Further reactions
2-Oxoglutarate <=> L-Glutamate. L-Alanine + 2-Oxoglutarate <=> Pyruvate + L-Glutamate (R00258, EC 2.6.1.2). Catalysed by alanine-synthesizing transaminase: HKX69_06735, HKX69_12600.
Links 2-Oxoglutarate + L-Phenylalanine and L-Glutamate + Phenylpyruvate. L-Phenylalanine + 2-Oxoglutarate <=> Phenylpyruvate + L-Glutamate (R00694, EC 2.6.1.1). Catalysed by aspartate aminotransferase: HKX69_14165.
Links 2-Oxoglutarate + L-Tyrosine and L-Glutamate + 3-(4-Hydroxyphenyl)pyruvate. L-Tyrosine + 2-Oxoglutarate <=> 3-(4-Hydroxyphenyl)pyruvate + L-Glutamate (R00734, EC 2.6.1.1). Catalysed by aspartate aminotransferase: HKX69_14165.
2-Oxoglutarate => Succinyl-CoA. 2 Reduced ferredoxin + Succinyl-CoA + CO2 + 2 H+ <=> 2 Oxidized ferredoxin + 2-Oxoglutarate + CoA (R01197, EC 1.2.7.11, 1.2.7.3). Catalysed by 2-oxoglutarate/2-oxoacid ferredoxin oxidoreductase subunit alpha: HKX69_14355; 2-oxoglutarate/2-oxoacid ferredoxin oxidoreductase subunit beta: HKX69_14360.
2-Oxoglutarate => Succinyl-CoA. 2-Oxoglutarate + CoA + NAD+ <=> Succinyl-CoA + CO2 + NADH + H+ (R08549, EC 1.2.1.105). Catalysed by dihydrolipoyl dehydrogenase: lpdA (HKX69_07305), lpdA (HKX69_25045); multifunctional 2-oxoglutarate metabolism enzyme: HKX69_11265.
2-Oxoadipate => Glutaryl-CoA. 2-Oxoadipate + CoA + NAD+ <=> Glutaryl-CoA + CO2 + NADH + H+ (R01933, EC 1.2.1.-). Catalysed by dihydrolipoyl dehydrogenase: lpdA.
Pyruvate => Acetyl-CoA. Pyruvate + CoA + NAD+ <=> Acetyl-CoA + CO2 + NADH + H+ (R00209, EC 1.2.1.104). Catalysed by pyruvate dehydrogenase E1 component subunit alpha: pdhA (HKX69_33740); pyruvate dehydrogenase E1 component subunit beta: HKX69_33745; pyruvate dehydrogenase E1 component: aceE (HKX69_24080), aceE (HKX69_25030); dihydrolipoyl dehydrogenase: lpdA; pyruvate dehydrogenase E2 component (dihydrolipoyllysine-residue acetyltransferase): sucB (HKX69_25040), HKX69_33750.
Pyruvate => Acetyl-CoA. 2 Reduced ferredoxin + Acetyl-CoA + CO2 + 2 H+ <=> 2 Oxidized ferredoxin + Pyruvate + CoA (R01196, EC 1.2.7.11). Catalysed by 2-oxoglutarate/2-oxoacid ferredoxin oxidoreductase subunit alpha: HKX69_14355; 2-oxoglutarate/2-oxoacid ferredoxin oxidoreductase subunit beta: HKX69_14360.
3-Methyl-2-oxobutanoic acid => 2-Methylpropanoyl-CoA. 3-Methyl-2-oxobutanoic acid + CoA + NAD+ <=> 2-Methylpropanoyl-CoA + CO2 + NADH + H+ (R01210, EC 1.2.1.25). Catalysed by 2-oxoisovalerate dehydrogenase E1 component subunit alpha: pdhA (HKX69_16940), pdhA (HKX69_17000); 2-oxoisovalerate dehydrogenase E1 component subunit beta: HKX69_16935, HKX69_16995; dihydrolipoyl dehydrogenase: lpdA; 2-oxoisovalerate dehydrogenase E2 component (dihydrolipoyl transacylase): HKX69_16930, HKX69_16990.
2-Oxobutanoate <=> (S)-2-Aminobutanoate. (S)-2-Aminobutanoate + 2-Oxoglutarate <=> 2-Oxobutanoate + L-Glutamate (R10991, EC 2.6.1.42). Catalysed by branched-chain amino acid aminotransferase: HKX69_10060, HKX69_28535.
(S)-3-Methyl-2-oxopentanoic acid => (S)-2-Methylbutanoyl-CoA. (S)-3-Methyl-2-oxopentanoic acid + CoA + NAD+ <=> (S)-2-Methylbutanoyl-CoA + CO2 + NADH + H+ (R03171, EC 1.2.1.25). Catalysed by 2-oxoisovalerate dehydrogenase E1 component subunit alpha: pdhA; 2-oxoisovalerate dehydrogenase E1 component subunit beta: HKX69_16935, HKX69_16995; dihydrolipoyl dehydrogenase: lpdA; 2-oxoisovalerate dehydrogenase E2 component (dihydrolipoyl transacylase): HKX69_16930, HKX69_16990.
Oxaloacetate <=> L-Aspartate. L-Aspartate + 2-Oxoglutarate <=> Oxaloacetate + L-Glutamate (R00355, EC 2.6.1.1). Catalysed by aspartate aminotransferase: HKX69_14165.
alpha-Isopropylmalate => (2R,3S)-3-Isopropylmalate. (2R,3S)-3-Isopropylmalate <=> alpha-Isopropylmalate (R10170, EC 4.2.1.33). Catalysed by 3-isopropylmalate/(R)-2-methylmalate dehydratase large subunit: leuC; 3-isopropylmalate/(R)-2-methylmalate dehydratase small subunit: leuD.
(2R,3S)-3-Isopropylmalate => 4-Methyl-2-oxopentanoate. (2R,3S)-3-Isopropylmalate + NAD+ <=> 4-Methyl-2-oxopentanoate + CO2 + NADH + H+ (R10052, EC 1.1.1.85). Catalysed by 3-isopropylmalate dehydrogenase: HKX69_10065.
4-Methyl-2-oxopentanoate <=> L-Leucine. L-Leucine + 2-Oxoglutarate <=> 4-Methyl-2-oxopentanoate + L-Glutamate (R01090, EC 2.6.1.42). Catalysed by branched-chain amino acid aminotransferase: HKX69_10060, HKX69_28535.
4-Methyl-2-oxopentanoate => 3-Methylbutanoyl-CoA. 4-Methyl-2-oxopentanoate + CoA + NAD+ <=> 3-Methylbutanoyl-CoA + CO2 + NADH + H+ (R01651, EC 1.2.1.25). Catalysed by 2-oxoisovalerate dehydrogenase E1 component subunit alpha: pdhA; 2-oxoisovalerate dehydrogenase E1 component subunit beta: HKX69_16935, HKX69_16995; dihydrolipoyl dehydrogenase: lpdA; 2-oxoisovalerate dehydrogenase E2 component (dihydrolipoyl transacylase): HKX69_16930, HKX69_16990.
2-(2'-Methylthio)ethylmalic acid <=> 3-(2'-Methylthio)ethylmalic acid (R08620, EC 4.2.1.170). Catalysed by 3-isopropylmalate/(R)-2-methylmalate dehydratase large subunit: leuC.
Links 2-Oxo-5-methylthiopentanoic acid and Homomethionine. 2-Oxo-5-methylthiopentanoic acid + L-Amino acid <=> Homomethionine + 2-Oxo acid (R08622, EC 2.6.1.-). Catalysed by branched-chain amino acid aminotransferase: HKX69_10060, HKX69_28535.
2-(3'-Methylthio)propylmalic acid <=> 3-(3'-Methylthio)propylmalic acid (R08624, EC 4.2.1.170). Catalysed by 3-isopropylmalate/(R)-2-methylmalate dehydratase large subunit: leuC.
Links 2-Oxo-6-methylthiohexanoic acid and Dihomomethionine. 2-Oxo-6-methylthiohexanoic acid + L-Amino acid <=> Dihomomethionine + 2-Oxo acid (R08626, EC 2.6.1.-). Catalysed by branched-chain amino acid aminotransferase: HKX69_10060, HKX69_28535.
2-(4'-Methylthio)butylmalic acid <=> 3-(4'-Methylthio)butylmalic acid (R08628, EC 4.2.1.170). Catalysed by 3-isopropylmalate/(R)-2-methylmalate dehydratase large subunit: leuC.
2-(5'-Methylthio)pentylmalic acid <=> 3-(5'-Methylthio)pentylmalic acid (R08634, EC 4.2.1.170). Catalysed by 3-isopropylmalate/(R)-2-methylmalate dehydratase large subunit: leuC.
2-(6'-Methylthio)hexylmalic acid <=> 3-(6'-Methylthio)hexylmalic acid (R08641, EC 4.2.1.170). Catalysed by 3-isopropylmalate/(R)-2-methylmalate dehydratase large subunit: leuC.
2-(7'-Methylthio)heptylmalic acid <=> 3-(7'-Methylthio)heptylmalic acid (R08645, EC 4.2.1.170). Catalysed by 3-isopropylmalate/(R)-2-methylmalate dehydratase large subunit: leuC.

This pathway is 2-Oxocarboxylic acid metabolism - Streptomyces argyrophylli.
KEGG pathway sarg01210
Class: Pathway map

2-Oxocarboxylic acids, also called 2-oxo acids and alpha-keto acids, are the most elementary set of metabolites that includes pyruvate (2-oxopropanoate), 2-oxobutanoate, oxaloacetate (2-oxosuccinate) and 2-oxoglutarate. This diagram illustrates the architecture of chain extension and modification reaction modules for 2-oxocarboxylic acids. The chain extension module RM001 is a tricarboxylic pathway where acetyl-CoA derived carbon is used to extend the chain length by one. The chain modification modules RM002 (including RM032) and RM033, together with a reductive amination step (RC00006 or RC00036), generate basic and branched-chain amino acids, respectively. The modification module RM030 is used in the biosynthesis of glucosinolates, a class of plant secondary metabolites, for conversion to oxime followed by addition of thio-glucose moiety. Furthermore, the chain extension from 2-oxoadipate to 2-oxosuberate is followed by coenzyme B biosynthesis in methonogenic archaea.

Modules complete in this genome
Valine/isoleucine biosynthesis, pyruvate => valine / 2-oxobutanoate => isoleucine (M00019)
Ornithine biosynthesis, glutamate => ornithine (M00028)
Ectoine biosynthesis, aspartate => ectoine (M00033)
Citrate cycle, first carbon oxidation, oxaloacetate => 2-oxoglutarate (M00010)
Citrate cycle, second carbon oxidation, 2-oxoglutarate => oxaloacetate (M00011)
Leucine biosynthesis, 2-oxoisovalerate => 2-oxoisocaproate (M00432)
Pyruvate oxidation, pyruvate => acetyl-CoA (M00307)

Related pathways
Citrate cycle (TCA cycle); Arginine biosynthesis; Alanine, aspartate and glutamate metabolism; Glycine, serine and threonine metabolism; Cysteine and methionine metabolism; Valine, leucine and isoleucine biosynthesis; Lysine biosynthesis; Lysine degradation; Pyruvate metabolism; Propanoate metabolism; Methane metabolism
